Pyruvate metabolism in [Clostridium] saccharolyticum 2 (metagenomic species pangenome msp_0308)
Subsystem of Gut microbiome atlas model msp_0308, a genome-scale metabolic model of [Clostridium] saccharolyticum 2 (metagenomic species pangenome msp_0308). It holds 14 reactions.
The model file names no subsystems; reactions are grouped by the subsystem or pathway that their identifiers have in BiGG, VMH, KEGG or MetaCyc, so a group may be only a fragment of its pathway.

reaction | equation | compartment | EC | gene rule | PMID
ATP:pyruvate,orthophosphate phosphotransferase | PPi + AMP + Phosphoenolpyruvate => ATP + Phosphate + Pyruvate + H+ | cytosol | 2.7.9.1 | - | -
Acetyl-CoA:formate C-acetyltransferase | CoA + Pyruvate => Acetyl-CoA + Formate | cytosol | 2.3.1.54 | - | -
Acetyl-CoA hydrolase | H2O + Acetyl-CoA => CoA + Acetate + H+ | cytosol | 3.1.2.1 | - | -
(S)-Malate:NADP+ oxidoreductase(oxaloacetate-decarboxylating) | NAD + L-Malate <=> NADH + CO2 + Pyruvate | cytosol | 1.1.1.38, 1.1.1.39, 1.1.1.40, 4.1.1.3 | - | -
(S)-Malate:NADP+ oxidoreductase(oxaloacetate-decarboxylating) | NADP + L-Malate <=> NADPH + CO2 + Pyruvate | cytosol | 1.1.1.38, 1.1.1.39, 1.1.1.40, 4.1.1.3 | - | -
(R)-Lactate:NAD+ oxidoreductase | NADH + Pyruvate + H+ => NAD + D-Lactate | cytosol | 1.1.1.28 | - | -
Oxaloacetate carboxy-lyase | Oxaloacetate + H+ => CO2 + Pyruvate | cytosol | 4.1.1.3 | - | -
Acetyl adenylate:CoA ligase (AMP-forming) | CoA + Acetyl adenylate => AMP + Acetyl-CoA | cytosol | 6.2.1.1 | - | -
Acetate:CoA ligase (AMP-forming) | PPi + Acetyl adenylate => ATP + Acetate + H+ | cytosol | 6.2.1.1 | - | -
Acetyl phosphate phosphohydrolase | H2O + Acetylphosphate => Phosphate + Acetate + 2 H+ | cytosol | 3.6.1.7 | - | -
S-(2-Hydroxyacyl)glutathione hydrolase | H2O + (R)-S-Lactoylglutathione => GSH + H+ + D-Lactate | cytosol | 3.1.2.6 | - | -
NTP:pyruvate O2-phosphotransferase | Phosphoenolpyruvate + NDP => Pyruvate + NTP | cytosol | 2.7.1.40 | - | -
(R)-S-Lactoylglutathione methylglyoxal-lyase (isomerizing) | (R)-S-Lactoylglutathione => GSH + 2-Oxopropanal | cytosol | 4.4.1.5 | - | -
(R)-Lactaldehyde:NAD+ oxidoreductase | NADH + H+ + 2-Oxopropanal => NAD + D-Lactaldehyde | cytosol | 1.1.1.78, 1.1.1.79, 1.1.1.21 | - | -